One subsystem of BiGGr 562_28692, a genome-scale metabolic model of Escherichia coli (genome 562.28692): 54 reactions and 38 genes.
The model file names no subsystems; reactions are grouped by the subsystem or pathway that their identifiers have in BiGG, VMH, KEGG or MetaCyc, so a group may be only a fragment of its pathway.

- alpha-D-glucosamine 1-phosphate(1-) <=> alpha-D-glucosamine 6-phosphate(1-) in the cytosol. phosphoglucosamine mutase (EC 5.4.2.10), encoded by AADPMOIP_00264.
- D-glutamate(1-) <=> L-glutamate(1-) in the cytosol. glutamate racemase (EC 5.1.1.3), encoded by AADPMOIP_04912. Rhea 12813.
- acetyl-CoA(4-) + alpha-D-glucosamine 1-phosphate(1-) => N-acetyl-alpha-D-glucosamine 1-phosphate(2-) + coenzyme A(4-) + hydron in the cytosol. glucosamine-1-phosphate N-acetyltransferase (EC 2.3.1.157, 2.3.1.4), encoded by AADPMOIP_05159. Rhea 13725.
- N-acetyl-alpha-D-glucosamine 1-phosphate(2-) + hydron + UTP(4-) => diphosphate(3-) + UDP-N-acetyl-alpha-D-glucosamine(2-) in the cytosol. UDP-N-acetylglucosamine diphosphorylase (EC 2.7.7.23), encoded by AADPMOIP_05159. Rhea 13509.
- UDP-N-acetyl-alpha-D-glucosamine(2-) <=> UDP-N-acetyl-alpha-D-mannosamine(2-) in the cytosol. UDP-N-acetylglucosamine 2-epimerase (EC 5.1.3.14), encoded by AADPMOIP_05107. Rhea 17213.
- H2O + 2 NAD(1-) + UDP-N-acetyl-alpha-D-mannosamine(2-) => 3 hydron + 2 NADH(2-) + UDP-N-acetyl-alpha-D-mannosaminouronate(3-) in the cytosol. UDP-N-acetyl-D-mannosamine oxidoreductase (EC 1.1.1.336), encoded by AADPMOIP_05106. Rhea 25780.
- GDP-4-dehydro-6-deoxy-alpha-D-mannose(2-) + hydron + NADPH(4-) => GDP-beta-L-fucose(2-) + NADP(3-) in the cytosol. GDP-4-oxo-L-fucose reductase (EC 1.1.1.271), encoded by AADPMOIP_01639. Rhea 18885.
- dTTP(4-) + D-glucopyranose 1-phosphate(2-) + hydron => dTDP-alpha-D-glucose(2-) + diphosphate(3-) in the cytosol. glucose-1-phosphate thymidylyltransferase (EC 2.7.7.24), encoded by AADPMOIP_05104.
- dTDP-alpha-D-glucose(2-) => dTDP-4-dehydro-6-deoxy-alpha-D-glucose(2-) + H2O in the cytosol. dTDPglucose 4,6-dehydratase (EC 4.2.1.46), encoded by AADPMOIP_05105 or AADPMOIP_01650. Rhea 17221.
- dTDP-4-dehydro-6-deoxy-alpha-D-glucose(2-) => dTDP-4-dehydro-beta-L-rhamnose(2-) in the cytosol. dTDP-4-dehydrorhamnose 3,5-epimerase (EC 5.1.3.13), encoded by GAP. Rhea 16969.
- dTDP-4-dehydro-beta-L-rhamnose(2-) + hydron + NADPH(4-) => dTDP-6-deoxy-beta-L-mannose(2-) + NADP(3-) in the cytosol. dTDP-4-dehydrorhamnose reductase (EC 1.1.1.133), encoded by GAP. Rhea 21796.
- hydron + NADPH(4-) + UDP-N-acetyl-3-O-(1-carboxylatovinyl)-alpha-D-glucosamine(3-) => NADP(3-) + UDP-N-acetyl-alpha-D-muramate(3-) in the cytosol. UDP-N-acetylenolpyruvoylglucosamine reductase (EC 1.3.1.98), encoded by AADPMOIP_04907. Rhea 12248.
- L-alanine + ATP(4-) + UDP-N-acetyl-alpha-D-muramate(3-) => ADP(3-) + hydron + phosphate + UDP-N-acetylmuramoyl-L-alaninate(3-) in the cytosol. UDP-N-acetylmuramoyl-L-alanine synthetase (EC 6.3.2.8), encoded by AADPMOIP_04309.
- 2 D-alanine + ATP(4-) <=> ADP(3-) + D-alanyl-D-alanine zwitterion + hydron + phosphate in the cytosol. D-alanine-D-alanine ligase (reversible) (EC 6.3.2.4), encoded by AADPMOIP_04039 or AADPMOIP_04308. Rhea 11224.
- D-alanyl-D-alanine zwitterion + ATP(4-) + UDP-N-acetyl-alpha-D-muramoyl-L-alanyl-D-gamma-glutamyl-meso-2,6-diaminoheptanedioate(4-) => ADP(3-) + hydron + phosphate + UDP-N-acetylmuramoyl-L-alanyl-gamma-D-glutamyl-meso-2,6-diaminopimeloyl-D-alanyl-D-alaninate(4-) in the cytosol. UDP-N-acetylmuramoyl-L-alanyl-D-glutamyl-meso-2,6-diaminopimeloyl-D-alanyl-D-alanine synthetase (EC 6.3.2.10), encoded by AADPMOIP_04314. Rhea 28374.
- D-glucopyranose 1-phosphate(2-) + hydron + UTP(4-) => diphosphate(3-) + UDP-alpha-D-glucose(2-) in the cytosol. UTP-glucose-1-phosphate uridylyltransferase (irreversible) (EC 2.7.7.64, 2.7.7.9), encoded by AADPMOIP_01649.
- H2O + 2 NAD(1-) + UDP-alpha-D-glucose(2-) => 3 hydron + 2 NADH(2-) + UDP-alpha-D-glucuronate(3-) in the cytosol. UDPglucose 6-dehydrogenase (EC 1.1.1.22), encoded by AADPMOIP_01663. Rhea 23596.
- GDP(3-) + hydron + alpha-D-mannose 1-phosphate(2-) => GDP-alpha-D-mannose(2-) + phosphate in the cytosol. mannose-1-phosphate guanylyltransferase (GDP) (EC 2.7.7.22), encoded by AADPMOIP_01642. Rhea 12905.
- GDP-alpha-D-mannose(2-) + H2O => GDP(3-) + hydron + D-mannopyranose in the cytosol. GDP-mannose mannosyl hydrolase, encoded by AADPMOIP_01640. Rhea 28102.
- GDP-alpha-D-mannose(2-) + H2O => guanosine 5'-monophosphate(2-) + 2 hydron + alpha-D-mannose 1-phosphate(2-) in the cytosol. GDP-mannose phyrophosphatase (EC 3.6.1.-, 3.6.1.21), encoded by AADPMOIP_01207. Rhea 27978.
- ditrans,polycis-undecaprenyl phosphate(2-) + UDP-alpha-D-glucose(2-) <=> alpha-D-glucosyl ditrans,polycis-undecaprenyl diphosphate(2-) + uridine 5'-monophosphate(2-) in the cytosol. undecaprenyl-phosphate glucose phosphotransferase, encoded by AADPMOIP_01644. Rhea 28126.
- ditrans,polycis-undecaprenyl phosphate(2-) + UDP-N-acetylmuramoyl-L-alanyl-gamma-D-glutamyl-meso-2,6-diaminopimeloyl-D-alanyl-D-alaninate(4-) => undecaprenyldiphospho-N-acetylmuramoyl-L-alanyl-D-gamma-glutamyl-meso-2,6-diaminopimeloyl-D-alanyl-D-alanine(4-) + uridine 5'-monophosphate(2-) in the cytosol. phospho-N-acetylmuramoyl-pentapeptide-transferase (meso-2,6-diaminopimelate) (EC 2.7.8.13), encoded by AADPMOIP_04313. Rhea 28386.
- UDP-N-acetyl-alpha-D-glucosamine(2-) + undecaprenyldiphospho-N-acetylmuramoyl-L-alanyl-D-gamma-glutamyl-meso-2,6-diaminopimeloyl-D-alanyl-D-alanine(4-) => hydron + undecaprenyldiphospho-N-acetyl-(N-acetylglucosaminyl)muramoyl-L-alanyl-D-gamma-glutamyl-meso-2,6-diaminopimeloyl-D-alanyl-D-alanine(4-) + UDP(3-) in the cytosol. UDP-N-acetylglucosamine-N-acetylmuramyl-(pentapeptide)pyrophosphoryl-undecaprenol N-acetylglucosamine transferase (EC 2.4.1.227), encoded by AADPMOIP_04310. Rhea 31227.
- ATP(4-) + D-glutamate(1-) + UDP-N-acetylmuramoyl-L-alaninate(3-) => ADP(3-) + hydron + phosphate + UDP-N-acetyl-alpha-D-muramoyl-L-alanyl-D-glutamate(4-) in the cytosol. UDP-N-acetylmuramoyl-L-alanyl-D-glutamate synthetase (EC 6.3.2.9), encoded by AADPMOIP_04312.
- meso-2,6-diaminopimelic acid dizwitterion + ATP(4-) + UDP-N-acetyl-alpha-D-muramoyl-L-alanyl-D-glutamate(4-) => ADP(3-) + hydron + phosphate + UDP-N-acetyl-alpha-D-muramoyl-L-alanyl-D-gamma-glutamyl-meso-2,6-diaminoheptanedioate(4-) in the cytosol. UDP-N-acetylmuramoyl-L-alanyl-D-glutamyl-meso-2,6-diaminopimelate synthetase (EC 6.3.2.13), encoded by AADPMOIP_04315. Rhea 23676.
- UDP-N-acetyl-alpha-D-mannosaminouronate(3-) + N-acetyl-alpha-D-glucosaminyl-1-diphospho-ditrans,polycis-undecaprenol(2-) => hydron + UDP(3-) + beta-D-ManNAcA-(1->4)-alpha-D-GlcNAc-1-diphospho-ditrans,polycis-undecaprenol(3-) in the cytosol. UDP-N-acetyl-D-mannosaminuronic acid transferase (EC 2.4.1.180), encoded by AADPMOIP_05098. Rhea 28366.
- UDP-N-acetyl-alpha-D-glucosamine(2-) + ditrans,polycis-undecaprenyl phosphate(2-) => uridine 5'-monophosphate(2-) + N-acetyl-alpha-D-glucosaminyl-1-diphospho-ditrans,polycis-undecaprenol(2-) in the cytosol. UDP-N-acetylglucosamine:undecaprenylphosphate N-acetylglucosamine -1-phosphate transferase, encoded by AADPMOIP_05109. Rhea 28090.
- ATP(4-) [cytosol] + coenzyme A(4-) [cytosol] + hydron [periplasm] + hexadecanoate [periplasm] => adenosine 5'-monophosphate(2-) [cytosol] + hydron [cytosol] + palmitoyl-CoA(4-) [cytosol] + diphosphate(3-) [cytosol]. fatty-acid-CoA ligase (hexadecanoate transport via vectoral Co-A coupling), encoded by AADPMOIP_02138 or AADPMOIP_02039.
- H2O + palmitoyl-CoA(4-) => coenzyme A(4-) + hydron + hexadecanoate in the cytosol. fatty-acid-CoA thioesterase (hexadecanoate) (EC 3.1.2.2, 3.1.2.22), encoded by AADPMOIP_03967. Rhea 16645.
- ATP(4-) [cytosol] + coenzyme A(4-) [cytosol] + hydron [periplasm] + octadecanoate [periplasm] => adenosine 5'-monophosphate(2-) [cytosol] + hydron [cytosol] + diphosphate(3-) [cytosol] + stearoyl-CoA(4-) [cytosol]. fatty-acid-CoA ligase (octadecanoate transport via vectoral Co-A coupling), encoded by AADPMOIP_02138 or AADPMOIP_02039.
- H2O + stearoyl-CoA(4-) => coenzyme A(4-) + hydron + octadecanoate in the cytosol. fatty-acid-CoA thioesterase (octadecanoate) (EC 3.1.2.2), encoded by AADPMOIP_03967. Rhea 30139.
- ATP(4-) [cytosol] + coenzyme A(4-) [cytosol] + hydron [periplasm] + octanoate [periplasm] => adenosine 5'-monophosphate(2-) [cytosol] + hydron [cytosol] + octanoyl-CoA(4-) [cytosol] + diphosphate(3-) [cytosol]. fatty-acid-CoA ligase (octanoate transport via vectoral Co-A coupling), encoded by AADPMOIP_02039 or AADPMOIP_02138.
- H2O + octanoyl-CoA(4-) => coenzyme A(4-) + hydron + octanoate in the cytosol. fatty-acid-CoA thioesterase (octanoate), encoded by AADPMOIP_03967. Rhea 30143.
- ATP(4-) [cytosol] + coenzyme A(4-) [cytosol] + hydron [periplasm] + hexanoate [periplasm] => adenosine 5'-monophosphate(2-) [cytosol] + hydron [cytosol] + hexanoyl-CoA(4-) [cytosol] + diphosphate(3-) [cytosol]. fatty-acid-CoA ligase (hexanoate transport via vectoral Co-A coupling), encoded by AADPMOIP_02039 or AADPMOIP_02138.
- H2O + hexanoyl-CoA(4-) => coenzyme A(4-) + hydron + hexanoate in the cytosol. fatty-acid-CoA thioesterase (hexanoate), encoded by AADPMOIP_03967. Rhea 40115.
- ATP(4-) [cytosol] + coenzyme A(4-) [cytosol] + decanoate [periplasm] + hydron [periplasm] => adenosine 5'-monophosphate(2-) [cytosol] + decanoyl-CoA(4-) [cytosol] + hydron [cytosol] + diphosphate(3-) [cytosol]. fatty-acid-CoA ligase (decanoate transport via vectoral Co-A coupling), encoded by AADPMOIP_02039 or AADPMOIP_02138.
- decanoyl-CoA(4-) + H2O => coenzyme A(4-) + decanoate + hydron in the cytosol. fatty-acid-CoA thioesterase (decanoate) (EC 3.1.2.2), encoded by AADPMOIP_03967. Rhea 40059.
- ATP(4-) [cytosol] + coenzyme A(4-) [cytosol] + dodecanoate [periplasm] + hydron [periplasm] => adenosine 5'-monophosphate(2-) [cytosol] + lauroyl-CoA(4-) [cytosol] + hydron [cytosol] + diphosphate(3-) [cytosol]. fatty-acid-CoA ligase (dodecanoate transport via vectoral Co-A coupling), encoded by AADPMOIP_02138 or AADPMOIP_02039.
- lauroyl-CoA(4-) + H2O => coenzyme A(4-) + dodecanoate + hydron in the cytosol. fatty-acid-CoA thioesterase (dodecanoate) (EC 3.1.2.2), encoded by AADPMOIP_03967. Rhea 30135.
- ATP(4-) [cytosol] + coenzyme A(4-) [cytosol] + hydron [periplasm] + tetradecanoate [periplasm] => adenosine 5'-monophosphate(2-) [cytosol] + hydron [cytosol] + diphosphate(3-) [cytosol] + myristoyl-CoA(4-) [cytosol]. fatty-acid-CoA ligase (tetradecanoate transport via vectoral Co-A coupling), encoded by AADPMOIP_02138 or AADPMOIP_02039.
- H2O + myristoyl-CoA(4-) => coenzyme A(4-) + hydron + tetradecanoate in the cytosol. fatty-acid-CoA thioesterase (tetradecanoate) (EC 3.1.2.2), encoded by AADPMOIP_03967. Rhea 40119.
- ATP(4-) [cytosol] + coenzyme A(4-) [cytosol] + hydron [periplasm] + oleate [periplasm] => adenosine 5'-monophosphate(2-) [cytosol] + hydron [cytosol] + oleoyl-CoA(4-) [cytosol] + diphosphate(3-) [cytosol]. fatty-acid-CoA ligase (octadecenoate transport via vectoral Co-A coupling), encoded by AADPMOIP_02039 or AADPMOIP_02138.
- H2O + oleoyl-CoA(4-) => coenzyme A(4-) + hydron + oleate in the cytosol. fatty-acid-CoA thioesterase (octadecenoate), encoded by AADPMOIP_03967. Rhea 40139.
- ATP(4-) [cytosol] + coenzyme A(4-) [cytosol] + hydron [periplasm] + myristoleate [periplasm] => adenosine 5'-monophosphate(2-) [cytosol] + hydron [cytosol] + diphosphate(3-) [cytosol] + (9Z)-myristoleoyl-CoA(4-) [cytosol]. fatty-acid-CoA ligase (tetradecenoate transport via vectoral Co-A coupling), encoded by AADPMOIP_02138 or AADPMOIP_02039.
- H2O + (9Z)-myristoleoyl-CoA(4-) => coenzyme A(4-) + hydron + myristoleate in the cytosol. fatty-acid-CoA thioesterase (tetradecenoate), encoded by AADPMOIP_03967. Rhea 40135.
- ATP(4-) [cytosol] + coenzyme A(4-) [cytosol] + hydron [periplasm] + palmitoleate [periplasm] => adenosine 5'-monophosphate(2-) [cytosol] + hydron [cytosol] + palmitoleoyl-CoA(4-) [cytosol] + diphosphate(3-) [cytosol]. fatty-acid-CoA ligase (hexadecenoate transport via vectoral Co-A coupling), encoded by AADPMOIP_02039 or AADPMOIP_02138.
- H2O + palmitoleoyl-CoA(4-) => coenzyme A(4-) + hydron + palmitoleate in the cytosol. fatty-acid-CoA thioesterase (hexadecenoate), encoded by AADPMOIP_03967. Rhea 40131.
- beta-D-fructofuranose 6-phosphate(2-) + L-glutamine => alpha-D-glucosamine 6-phosphate(1-) + L-glutamate(1-) in the cytosol. glutamine-fructose-6-phosphate transaminase (EC 2.6.1.16), encoded by AADPMOIP_05160.
- ethanolaminium(1+) => acetaldehyde + ammonium in the cytosol. Ethanolamine ammonia-lyase (EC 4.3.1.7), encoded by AADPMOIP_01224 and AADPMOIP_01225. Rhea 15313.
- H2O + 1D-myo-inositol 1-phosphate(2-) => myo-inositol + phosphate in the cytosol. myo-inositol 1-phosphatase (EC 3.1.3.25), encoded by AADPMOIP_01133. Rhea 27670.
- H2O + ditrans,polycis-undecaprenyl diphosphate(3-) => hydron + phosphate + ditrans,polycis-undecaprenyl phosphate(2-) in the cytosol. undecaprenyl-diphosphatase, encoded by AADPMOIP_03482 or AADPMOIP_02672 or AADPMOIP_00384. Rhea 28094.
- H2O + ditrans,polycis-undecaprenyl diphosphate(3-) => hydron + phosphate + ditrans,polycis-undecaprenyl phosphate(2-) in the periplasm. undecaprenyl-diphosphatase (periplasm), encoded by AADPMOIP_02672 or AADPMOIP_00384 or AADPMOIP_03482. Rhea 28094.
- 5-dehydro-4-deoxy-D-glucuronate => 3-deoxy-D-glycero-hexo-2,5-diulosonate in the cytosol. 5-keto-4-deoxyuronate isomerase, encoded by AADPMOIP_00750. Rhea 23896.
- UDP-alpha-D-galactose(2-) => UDP-alpha-D-galactofuranose(2-) in the cytosol. UDPgalactopyranose mutase (EC 5.4.99.9), encoded by GAP. Rhea 24132.

Subsystem: Cell Envelope Biosynthesis